One subsystem of Lactobacillus plantarum subsp. plantarum strain CGMCC 1.557 (Tjmoutinho/Lactobacillus), a genome-scale metabolic model of Lactiplantibacillus plantarum subsp. plantarum: 16 reactions and 19 genes.
The model file names no subsystems; reactions are grouped by the subsystem or pathway that their identifiers have in BiGG, VMH, KEGG or MetaCyc, so a group may be only a fragment of its pathway.

reaction | equation | compartment | EC | gene rule | PMID
UDPglucose 4-epimerase | UDP-glucose <=> UDP-galactose | cytosol | 5.1.3.2 | 337330_._9_._peg_._101 or 337330_._9_._peg_._1343 or 337330_._9_._peg_._2512 | -
UDP-D-galactopyranose furanomutase | UDP-galactose <=> UDP-D-galacto-1,4-furanose | cytosol | 5.4.99.9 | 337330_._9_._peg_._543 | -
UTP:alpha-D-galactose-1-phosphate uridylyltransferase | UTP + D-Galactose 1-phosphate <=> PPi + UDP-galactose | cytosol | 2.7.7.10 | 337330_._9_._peg_._1024 or 337330_._9_._peg_._2511 | -
D-Galactose 6-phosphate ketol-isomerase | 6-Phospho-D-galactose <=> D-Tagatose 6-phosphate | cytosol | 5.3.1.26 | 337330_._9_._peg_._2570 | -
UTP:D-Tagatose 6-phosphate 1-phosphotransferase | UTP + D-Tagatose 6-phosphate <=> UDP + H+ + D-Tagatose 1,6-biphosphate | cytosol | 2.7.1.11 | 337330_._9_._peg_._368 or 337330_._9_._peg_._632 | -
CTP:D-Tagatose 6-phosphate 1-phosphotransferase | CTP + D-Tagatose 6-phosphate <=> H+ + CDP + D-Tagatose 1,6-biphosphate | cytosol | 2.7.1.11 | 337330_._9_._peg_._368 or 337330_._9_._peg_._632 | -
ATP:D-tagatose-6-phosphate 1-phosphotransferase | ATP + D-Tagatose 6-phosphate <=> ADP + H+ + D-Tagatose 1,6-biphosphate | cytosol | 2.7.1.11, 2.7.1.144, 2.7.1.56 | 337330_._9_._peg_._1334 or 337330_._9_._peg_._1102 or (337330_._9_._peg_._368 or 337330_._9_._peg_._632) or 337330_._9_._peg_._2513 | -
ITP:D-Tagatose 6-phosphate 1-phosphotransferase | ITP + D-Tagatose 6-phosphate <=> H+ + IDP + D-Tagatose 1,6-biphosphate | cytosol | 2.7.1.11 | 337330_._9_._peg_._368 or 337330_._9_._peg_._632 | -
Galactitol-1-phosphate:NAD oxidoreductase | NAD + Galactitol 1-phosphate <=> NADH + H+ + D-Tagatose 6-phosphate | cytosol | 1.1.1.-, 1.1.1.251 | 337330_._9_._peg_._2562 or 337330_._9_._peg_._2562 | -
a-galactosidase (stachyose) | H2O + Stachyose => Galactose + Melitose | cytosol | 3.2.1.22 | 337330_._9_._peg_._2516 or 337330_._9_._peg_._2784 | -
melibiose galactohydrolase | H2O + Melibiose <=> D-Glucose + Galactose | cytosol | 3.2.1.22 | 337330_._9_._peg_._2516 or 337330_._9_._peg_._2784 | -
ATP:D-galactose 1-phosphotransferase | ATP + Galactose <=> ADP + H+ + D-Galactose 1-phosphate | cytosol | 2.7.1.6 | 337330_._9_._peg_._2513 | -
Raffinose galactohydrolase | H2O + Melitose => Sucrose + Galactose | cytosol | 3.2.1.22 | 337330_._9_._peg_._2516 or 337330_._9_._peg_._2784 | -
sucrose glucohydrolase | H2O + Sucrose => D-Glucose + D-Fructose | cytosol | 3.2.1.10, 3.2.1.20, 3.2.1.48 | 337330_._9_._peg_._2773 or 337330_._9_._peg_._2788 or 337330_._9_._peg_._2791 | -
2-dehydro-3-deoxy-D-galactonate-6-phosphate D-glyceraldehyde-3-phosphate-lyase (pyruvate-forming) | 2-Dehydro-3-deoxy-D-galactonate 6-phosphate <=> Pyruvate + Glyceraldehyde3-phosphate | cytosol | 4.1.2.21, 4.1.2.55 | 337330_._9_._peg_._2380 | -
rxn03838 | H2O + Manninotriose => Galactose + Melibiose | cytosol | 3.2.1.22 | 337330_._9_._peg_._2516 or 337330_._9_._peg_._2784 | -

Genes: 337330_._9_._peg_._368, 337330_._9_._peg_._632, 337330_._9_._peg_._1334, 337330_._9_._peg_._1102, 337330_._9_._peg_._2513, 337330_._9_._peg_._101, 337330_._9_._peg_._1343, 337330_._9_._peg_._2512, 337330_._9_._peg_._2773, 337330_._9_._peg_._2788, 337330_._9_._peg_._2791, 337330_._9_._peg_._543, 337330_._9_._peg_._2570, 337330_._9_._peg_._2516, 337330_._9_._peg_._2784, 337330_._9_._peg_._2562, 337330_._9_._peg_._1024, 337330_._9_._peg_._2511, 337330_._9_._peg_._2380

Subsystem: Galactose metabolism